bin25.mdl (vicru93/Community-scale-metabolic-modelling-in-AD): Starch and sucrose metabolism
Organism: an organism or community that the file does not name
5 reactions and 10 genes.
The model file names no subsystems; reactions are grouped by the subsystem or pathway that their identifiers have in BiGG, VMH, KEGG or MetaCyc, so a group may be only a fragment of its pathway.

- ATP + Glucose-1-phosphate => PPi + ADPglucose in the cytosol. ATP:alpha-D-glucose-1-phosphate adenylyltransferase (EC 2.7.7.27), encoded by bin25_IDBA_re-assembly_contigs.fa_assembly.RAST.CDS.1763_mRNA and bin25_IDBA_re-assembly_contigs.fa_assembly.RAST.CDS.1763. Rhea 12121, 12123; KEGG R00948; MetaNetX MNXR100243, MNXR140067.
- Phosphate + TRHL <=> D-Glucose + beta-D-Glucose 1-phosphate in the cytosol. alpha,alpha-Trehalose:orthophosphate beta-D-glucosyltransferase (EC 2.4.1.64), encoded by bin25_IDBA_re-assembly_contigs.fa_assembly.RAST.CDS.2049_mRNA and bin25_IDBA_re-assembly_contigs.fa_assembly.RAST.CDS.2049 and bin25_IDBA_re-assembly_contigs.fa_assembly.RAST.CDS.828_mRNA and bin25_IDBA_re-assembly_contigs.fa_assembly.RAST.CDS.828. Rhea 23515; KEGG R02727, R06053; MetaNetX MNXR140006, MNXR107696.
- Phosphate + Maltose <=> D-Glucose + beta-D-Glucose 1-phosphate in the cytosol. Maltose:phosphate 1-beta-D-glucosyltransferase (EC 2.4.1.8), encoded by bin25_IDBA_re-assembly_contigs.fa_assembly.RAST.CDS.2049_mRNA and bin25_IDBA_re-assembly_contigs.fa_assembly.RAST.CDS.2049 and bin25_IDBA_re-assembly_contigs.fa_assembly.RAST.CDS.828_mRNA and bin25_IDBA_re-assembly_contigs.fa_assembly.RAST.CDS.828. Rhea 21119; KEGG R06040, R01555; MetaNetX MNXR101717, MNXR140109.
- H2O + Trehalose 6-phosphate <=> D-Glucose + D-glucose-6-phosphate in the cytosol. alpha,alpha-Trehalose-6-phosphate phosphoglucohydrolase (EC 3.2.1.122, 3.2.1.93), encoded by bin25_IDBA_re-assembly_contigs.fa_assembly.RAST.CDS.826_mRNA and bin25_IDBA_re-assembly_contigs.fa_assembly.RAST.CDS.826. Rhea 23009, 23011; KEGG R00837, R06113; MetaNetX MNXR141020, MNXR104925.
- beta-D-Glucose 1-phosphate <=> beta-D-Glucose 6-phosphate in the cytosol. beta-D-Glucose 1-phosphate 1,6-phosphomutase (EC 5.4.2.6), encoded by bin25_IDBA_re-assembly_contigs.fa_assembly.RAST.CDS.827 and bin25_IDBA_re-assembly_contigs.fa_assembly.RAST.CDS.827_mRNA. Rhea 20116; KEGG R02728; MetaNetX MNXR102549.